Cardiolipin Biosynthesis CL(18:4(6Z,9Z,12Z,15Z)/22:5(4Z,7Z,10Z,13Z,16Z)/22:5(4Z,7Z,10Z,13Z,16Z)/22:5(7Z,10Z,13Z,16Z,19Z)) (SMP0339933)

Organism: Mus musculus
Category: Metabolite Pathway / Metabolic

Description
Cardiolipin (CL) is an important component of the inner mitochondrial membrane where it constitutes about 20% of the total lipid composition. It is essential for the optimal function of numerous enzymes that are involved in mitochondrial energy metabolism (Wikipedia). Cardiolipin biosynthesis occurs mainly in the mitochondria, but there also exists an alternative synthesis route for CDP-diacylglycerol that takes place in the endoplasmic reticulum. This second route may supplement this pathway. All membrane-localized enzymes are coloured dark green in the image. First, dihydroxyacetone phosphate (or glycerone phosphate) from glycolysis is used by the cytosolic enzyme glycerol-3-phosphate dehydrogenase [NAD(+)] to synthesize sn-glycerol 3-phosphate. Second, the mitochondrial outer membrane enzyme glycerol-3-phosphate acyltransferase esterifies an acyl-group to the sn-1 position of sn-glycerol 3-phosphate to form 1-acyl-sn-glycerol 3-phosphate (lysophosphatidic acid or LPA). Third, the enzyme 1-acyl-sn-glycerol-3-phosphate acyltransferase converts LPA into phosphatidic acid (PA or 1,2-diacyl-sn-glycerol 3-phosphate) by esterifying an acyl-group to the sn-2 position of the glycerol backbone. PA is then transferred to the inner mitochondrial membrane to continue cardiolipin synthesis. Fourth, magnesium-dependent phosphatidate cytidylyltransferase catalyzes the conversion of PA into CDP-diacylglycerol. Fifth, CDP-diacylglycerol--glycerol-3-phosphate 3-phosphatidyltransferase synthesizes phosphatidylglycerophosphate (PGP). Sixth, phosphatidylglycerophosphatase and protein-tyrosine phosphatase dephosphorylates PGP to form phosphatidylglycerol (PG). Last, cardiolipin synthase catalyzes the synthesis of cardiolipin by transferring a phosphatidyl group from a second CDP-diacylglycerol to PG. It requires a divalent metal cation cofactor.

References
PMID 3027100, PMID 3755721, PMID 3015943, PMID 1721057, PMID 16682971, PMID 16141072